Purine metabolism in Chlamydia trachomatis L2/434/Bu(i)
Subsystem of Path2Models BMID000000142145, a genome-scale metabolic model of Chlamydia trachomatis L2/434/Bu(i). It holds 23 reactions and 10 genes.
The model assigns no subsystems; reactions are grouped by the KEGG pathway of their KEGG reaction, so a group may be only a fragment of its pathway. Arrows are two-way because the pipeline did not curate directions.

1. ATP:pyruvate 2-O-phosphotransferase, EC 2.7.1.40
   pyruvate + ATP ⇌ H(+) + ADP + phosphoenolpyruvate  (intracellular)
   Genes: MetaCyc_GJU4_351_MONOMER

2. Inosine 5'-monophosphate phosphohydrolase, EC 3.1.3.1, 3.1.3.31, 3.1.3.5
   inosine + phosphate ⇌ IMP(2-) + H2O  (intracellular)
   Genes: MetaCyc_GJU4_229_MONOMER

3. IMP:NAD+ oxidoreductase, EC 1.1.1.205
   H(+) + NADH(2-) + 5'-xanthylate(2-) ⇌ IMP(2-) + H2O + NAD(+)  (intracellular)

4. IMP:L-aspartate ligase (GDP-forming), EC 6.3.4.4
   H(+) + IMP(2-) + L-aspartate(1-) + GTP ⇌ 2 H(+) + GDP(2-) + N(6)-(1,2-dicarboxylatoethyl)-AMP(4-) + phosphate  (intracellular)

5. N6-(1,2-dicarboxyethyl)AMP AMP-lyase (fumarate-forming), EC 4.3.2.2
   AMP + fumarate(2-) ⇌ N(6)-(1,2-dicarboxylatoethyl)-AMP(4-)  (intracellular)

6. ATP:GMP phosphotransferase, EC 2.7.4.8
   H(+) + GMP(3-) + ATP ⇌ GDP(2-) + ADP  (intracellular)
   Genes: MetaCyc_GJU4_31_MONOMER

7. ATP:GDP phosphotransferase, EC 2.7.4.6, 2.7.4.8
   H(+) + GTP + ADP ⇌ ATP + GDP(2-)  (intracellular)
   Genes: MetaCyc_GJU4_531_MONOMER

8. 2'-Deoxyguanosine 5'-diphosphate:oxidized-thioredoxin 2'-oxidoreductase, EC 1.17.4.1
   thioredoxin + GDP(2-) ⇌ thioredoxin disulfide + H2O + dGDP  (intracellular)
   Genes: MetaCyc_GJU4_880_MONOMER or MetaCyc_GJU4_881_MONOMER

9. ATP:dGDP phosphotransferase, EC 2.7.4.6
   H(+) + ATP + dGDP ⇌ dGTP(3-) + ADP  (intracellular)
   Genes: MetaCyc_GJU4_531_MONOMER

10. 2'-Deoxyadenosine 5'-diphosphate:oxidized-thioredoxin 2'-oxidoreductase, EC 1.17.4.1
   thioredoxin + ADP ⇌ thioredoxin disulfide + H2O + dADP  (intracellular)
   Genes: MetaCyc_GJU4_880_MONOMER or MetaCyc_GJU4_881_MONOMER

11. ATP:dADP phosphotransferase, EC 2.7.4.6
   ATP + dADP ⇌ dATP + ADP  (intracellular)
   Genes: MetaCyc_GJU4_531_MONOMER

12. Adenosine 5'-monophosphate phosphohydrolase, EC 3.1.3.1, 3.1.3.2, 3.1.3.31, 3.1.3.5, 3.1.3.6, 3.6.1.11, 3.6.1.5, 3.6.1.9
   adenosine + phosphate ⇌ AMP + H2O  (intracellular)
   Genes: MetaCyc_GJU4_229_MONOMER

13. ATP:AMP phosphotransferase, EC 2.7.4.3
   AMP + ATP ⇌ 2 ADP  (intracellular)
   Genes: MetaCyc_GJU4_132_MONOMER

14. GMP:diphosphate 5-phospho-alpha-D-ribosyltransferase, EC 2.4.2.22, 2.4.2.7, 2.4.2.8
   guanine + 5-phosphoribosyl diphosphate ⇌ diphosphate(3-) + GMP(3-)  (intracellular)

15. Guanosine 5'-monophosphate phosphohydrolase, EC 3.1.3.1, 3.1.3.2, 3.1.3.25, 3.1.3.31, 3.1.3.5, 3.1.3.6, 3.6.1.11
   guanosine + phosphate ⇌ GMP(3-) + H2O  (intracellular)
   Genes: MetaCyc_GJU4_229_MONOMER

16. Xanthosine-5'-phosphate:L-glutamine amido-ligase (AMP-forming), EC 6.3.4.1, 6.3.5.2
   H2O + 5'-xanthylate(2-) + ATP + L-glutamine zwitterion ⇌ 2 H(+) + diphosphate(3-) + GMP(3-) + AMP + L-glutamate  (intracellular)

17. Xanthosine-5'-phosphate:ammonia ligase (AMP-forming), EC 6.3.4.1, 6.3.5.2
   2 H(+) + diphosphate(3-) + GMP(3-) + AMP ⇌ NH4(+) + 5'-xanthylate(2-) + ATP  (intracellular)

18. Xanthosine 5'-phosphate phosphohydrolase, EC 3.1.3.5
   H2O + 5'-xanthylate(2-) ⇌ xanthosine + phosphate  (intracellular)
   Genes: MetaCyc_GJU4_229_MONOMER

19. AMP:diphosphate phospho-D-ribosyltransferase, EC 2.4.2.7, 2.4.2.8
   adenine + 5-phosphoribosyl diphosphate ⇌ diphosphate(3-) + AMP  (intracellular)

20. Adenosine:phosphate alpha-D-ribosyltransferase, EC 2.4.2.1, 2.4.2.28
   adenosine + phosphate ⇌ adenine + alpha-D-ribose 1-phosphate(2-)  (intracellular)

21. AMP phosphoribohydrolase, EC 3.2.2.4
   adenine + D-ribose 5-phosphate ⇌ AMP + H2O  (intracellular)
   Genes: MetaCyc_GJU4_799_MONOMER

22. guanosine:phosphate alpha-D-ribosyltransferase, EC 2.4.2.1, 2.4.2.15
   guanine + alpha-D-ribose 1-phosphate(2-) ⇌ guanosine + phosphate  (intracellular)

23. ATP phosphohydrolase, EC 3.6.3.6
   H2O + ATP ⇌ H(+) + ADP + phosphate  (intracellular)
   Genes: MetaCyc_GJU4_935_MONOMER or MetaCyc_GJU4_641_MONOMER

Genes: MetaCyc_GJU4_531_MONOMER, MetaCyc_GJU4_351_MONOMER, MetaCyc_GJU4_229_MONOMER, MetaCyc_GJU4_132_MONOMER, MetaCyc_GJU4_31_MONOMER, MetaCyc_GJU4_799_MONOMER, MetaCyc_GJU4_935_MONOMER, MetaCyc_GJU4_641_MONOMER, MetaCyc_GJU4_880_MONOMER, MetaCyc_GJU4_881_MONOMER